iEcan (maureencarey/paradigm): Lipid & Cell Wall Metabolism
Organism: an organism or community that the file does not name
4 reactions.
The model file names no subsystems; reactions are grouped by the subsystem or pathway that their identifiers have in BiGG, VMH, KEGG or MetaCyc, so a group may be only a fragment of its pathway.

- 3-hydroxy-geranyl diphsophate + Isopentenyl diphosphate => 3-hydroxy-farnesyl diphosphate + Diphosphate in the cytoplasm. GRTT2, no gene assigned.
- 3-hydroxy-farnesyl diphosphate + Isopentenyl diphosphate => 3-hydroxy-geranylgeranyl diphosphate + Diphosphate in the cytoplasm. FRTT2, no gene assigned.
- 2,3-O-phytanyl-sn-glycero-1-phospho-myo-inositol + UDP-N-acetyl-D-glucosamine => N-Acetyl-D-glucosaminyl archaetidylinositol + H+ + UDP in the cytoplasm. AGAIAGT, no gene assigned.
- CTP + H+ + 0.02 Phosphatidate (Saureus) => 0.02 CDPdiacylglycerol (Saureus) + Diphosphate in the cytoplasm. CDP-Diacylglycerol synthetase (Saureus), no gene assigned.